One subsystem of Leptolyngbya_sp.O-77 (paromita98/RECONSTRUCTION-OF-GENOME-SCALE-METABOLIC-MODEL), a genome-scale metabolic model of an organism or community that the file does not name: 3 reactions and 2 genes.

1. ATP:L-aspartate 4-phosphotransferase, EC 2.7.2.4
   ATP + L-Aspartate ⇌ ADP + 4-Phospho-L-aspartate  (cytosol)

2. L-Aspartate-4-semialdehyde:NADP+ oxidoreductase (phosphorylating), EC 1.2.1.11
   Phosphate + NADP + L-Aspartate4-semialdehyde ⇌ H+ + NADPH + 4-Phospho-L-aspartate  (cytosol)
   Genes: NZ_AP017367_1_4142046_4141057

3. L-2,4-diaminobutyrate:2-oxoglutarate 4-aminotransferase, EC 2.6.1.76
   L-Glutamate + L-Aspartate4-semialdehyde ⇌ 2-Oxoglutarate + L-2,4-Diaminobutyrate  (cytosol)
   Genes: NZ_AP017367_1_4855117_4853894

Subsystem: norspermidine biosynthesis